AGORA2 Vibrio mimicus CAIM 602: ROS detoxification
Organism: Vibrio mimicus CAIM 602
3 reactions and 7 genes.

1. Superoxide Dismutase (SPODM), EC 1.15.1.1
   2 H+ + 2 superoxide => Hydrogen peroxide + O2  (cytosol)
   Genes: D908_RS10435 or D908_RS12560 or D908_RS15495

2. hydrogen peroxide reductase (thioredoxin) (THIORDXi), EC 1.11.1.7
   Hydrogen peroxide + Reduced thioredoxin => 2 H2O + Oxidized thioredoxin  (cytosol)
   Genes: D908_RS08770

3. Hydrogen-Peroxide:Hydrogen-Peroxide Oxidoreductase Ec:1.11.1.6 (r0010)
   2 Hydrogen peroxide => 2 H2O + O2  (cytosol)
   Genes: (D908_RS15505 or D908_RS15385 or katE1) or (katE1 or D908_RS15385 or D908_RS15505)